A KEGG organism pathway
Organism: Listeria monocytogenes ATCC 19117 (serotype 4d) (Prokaryotes > Bacteria > Bacilli > Listeria)
Derived from the reference map by orthology, which does not show that the pathway is active here.

## Reactions
  L-Selenocysteine => L-Alanine + Hydrogen selenide. L-Selenocysteine + Reduced acceptor <=> Hydrogen selenide + L-Alanine + Acceptor (R03599, EC 4.4.1.16). Catalysed by cysteine desulfurase / selenocysteine lyase: sufS (LMOATCC19117_2420).
  L-Selenocysteine => L-Selenocystathionine. O-Phosphorylhomoserine + L-Selenocysteine <=> L-Selenocystathionine + Orthophosphate (R04944, EC 2.5.1.48). Catalysed by cystathionine gamma-synthase: LMOATCC19117_1695.
  L-Selenocystathionine => Selenohomocysteine. L-Selenocystathionine + H2O <=> Selenohomocysteine + Ammonia + Pyruvate (R04941, EC 4.4.1.13). Catalysed by cysteine-S-conjugate beta-lyase: metC-1 (LMOATCC19117_1694); cysteine-S-conjugate beta-lyase: LMOATCC19117_2369.
  Selenohomocysteine => L-Selenomethionine. Selenohomocysteine + 5-Methyltetrahydropteroyltri-L-glutamate <=> L-Selenomethionine + Tetrahydropteroyltri-L-glutamate (R09365, EC 2.1.1.13, 2.1.1.14). Catalysed by 5-methyltetrahydropteroyltriglutamate--homocysteine methyltransferase: metE (LMOATCC19117_1696); methionine synthase / methylenetetrahydrofolate reductase (NADH): LMOATCC19117_1693.
  L-Selenomethionine => Selenomethionyl-tRNA(Met). ATP + L-Selenomethionine + tRNA(Met) <=> AMP + Diphosphate + Selenomethionyl-tRNA(Met) (R04773, EC 6.1.1.10). Catalysed by methionyl-tRNA synthetase: metS (LMOATCC19117_0186).
  L-Selenocysteine => L-Selenocystathionine. O-Succinyl-L-homoserine + L-Selenocysteine <=> L-Selenocystathionine + Succinate (R04946, EC 2.5.1.48). Catalysed by cystathionine gamma-synthase: LMOATCC19117_1695.
  Selenite => Hydrogen selenide. Hydrogen selenide + 3 NADP+ + 3 H2O <=> Selenite + 3 NADPH + 5 H+ (R03596, EC 1.8.1.9). Catalysed by thioredoxin reductase (NADPH): trxB (LMOATCC19117_2487).
  Methylselenic acid => Methaneselenol. 2 NADPH + 2 H+ + Methylselenic acid <=> 2 NADP+ + 2 H2O + Methaneselenol (R09372, EC 1.8.1.9). Catalysed by thioredoxin reductase (NADPH): trxB.

The pathway described above: Selenocompound metabolism - Listeria monocytogenes ATCC 19117 (serotype 4d)
KEGG pathway lmoa00450
Class: Metabolism > Metabolism of other amino acids
